Pentose Phosphate Pathway in an organism or community that the file does not name
Subsystem of iJL197 (jclachance/iJL208), a genome-scale metabolic model of an organism or community that the file does not name. It holds 5 reactions and 5 genes.

- 6-phospho-D-glucono-1,5-lactone + H2O -> 6-Phospho-D-gluconate + H+ in the cytosol. 6-phosphogluconolactonase (EC 3.1.1.31), encoded by Mfl031. Closed in the default model.
- alpha-D-Ribose 5-phosphate <-> D-Ribulose 5-phosphate in the cytosol. ribose-5-phosphate isomerase (EC 5.3.1.6), encoded by Mfl105.
- D-Ribulose 5-phosphate <-> D-Xylulose 5-phosphate in the cytosol. ribulose 5-phosphate 3-epimerase (EC 5.1.3.1), encoded by Mfl223 or Mfl640.
- alpha-D-Ribose 5-phosphate + D-Xylulose 5-phosphate -> Glyceraldehyde 3-phosphate + Sedoheptulose 7-phosphate in the cytosol. transketolase (EC 2.2.1.1), encoded by Mfl349. Closed in the default model.
- D-Erythrose 4-phosphate + D-Xylulose 5-phosphate -> D-Fructose 6-phosphate + Glyceraldehyde 3-phosphate in the cytosol. transketolase (EC 2.2.1.1), encoded by Mfl349. Closed in the default model.